One subsystem of azo_vine (PNNL-CompBio/CONCERTO), a genome-scale metabolic model of an organism or community that the file does not name: 40 reactions and 43 genes.

- N-Succinyl-LL-2,6-diaminoheptanedioate + H2O → LL-2,6-Diaminoheptanedioate + Succinate in the cytosol. Succinyl-diaminopimelate desuccinylase (EC 3.5.1.18), encoded by Avin_39150.
- LL-2,6-Diaminoheptanedioate ⇌ Meso-2,6-Diaminoheptanedioate in the cytosol. Diaminopimelate epimerase (EC 5.1.1.7), encoded by Avin_47710.
- H+ + Meso-2,6-Diaminoheptanedioate → L-Lysine + CO2 in the cytosol. Diaminopimelate decarboxylase (EC 4.1.1.20), encoded by Avin_47700 or Avin_47690.
- H+ + L-Lysine → 1,5-Diaminopentane + CO2 in the cytosol. Lysine decarboxylase (EC 4.1.1.18), encoded by Avin_29580.
- L-Lysine ⇌ (3S)-3,6-Diaminohexanoate in the cytosol. Lysine 2,3-aminomutase (EC 5.4.3.2), encoded by Avin_41710.
- L-Aspartate + ATP ⇌ ADP + 4-Phospho-L-aspartate in the cytosol. Aspartate kinase (EC 2.7.2.4), encoded by Avin_34450 or Avin_39490.
- L-Aspartate 4-semialdehyde + Phosphate + NADP+ ⇌ H+ + NADPH + 4-Phospho-L-aspartate in the cytosol. Aspartate-semialdehyde dehydrogenase (EC 1.2.1.11), encoded by Avin_34250.
- ATP + (R)-Glycerate → D-Glycerate 2-phosphate + H+ + ADP in the cytosol. Glycerate kinase (EC 2.7.1.165, 2.7.1.31), encoded by Avin_43390.
- NAD+ + (S)-2-Hydroxyglutarate ⇌ H+ + 2-Oxoglutarate + NADH in the cytosol. (S)-alpha-hydroxyglutarate dehydrogenase (EC 1.1.1.272, 1.1.1.399, 1.1.1.), encoded by Avin_48330.
- 2-Oxoglutarate + N-Succinyl-LL-2,6-diaminoheptanedioate ⇌ L-Glutamate + N-Succinyl-2-L-amino-6-oxoheptanedioate in the cytosol. Succinyldiaminopimelate transaminase (EC 2.6.1.17), encoded by Avin_34500 or Avin_46670 or Avin_34500 or Avin_46670 or Avin_15820.
- L-Glutamate + 3-Phosphohydroxypyruvate → 2-Oxoglutarate + O-Phospho-L-serine in the cytosol. Phosphoserine transaminase (EC 2.6.1.52), encoded by Avin_15820.
- NAD+ + (R)-2-Hydroxyglutarate ⇌ H+ + 2-Oxoglutarate + NADH in the cytosol. (R)-alpha-hydroxyglutarate dehydrogenase, encoded by Avin_48330.
- O-Phospho-L-serine + H2O → L-Serine + Phosphate in the cytosol. Phosphoserine phosphatase (L-serine) (EC 3.1.3.3), encoded by Avin_07410.
- L-Serine + 5,6,7,8-Tetrahydrofolate ⇌ 5,10-Methylenetetrahydrofolate + H2O + Glycine in the cytosol. Glycine hydroxymethyltransferase, reversible (EC 2.1.2.1), encoded by Avin_40970.
- L-Serine → Ammonium + Pyruvate in the cytosol. L-serine deaminase (EC 4.3.1.15, 4.3.1.17, 4.3.1.19), encoded by Avin_26040.
- L-Aspartate 4-semialdehyde + Pyruvate → H+ + 2 H2O + 2,3-Dihydrodipicolinate in the cytosol. Dihydrodipicolinate synthase, encoded by Avin_35340.
- H+ + NADPH + 2,3-Dihydrodipicolinate → NADP+ + 2,3,4,5-Tetrahydrodipicolinate in the cytosol. Dihydrodipicolinate reductase (NADPH) (EC 1.3.1.26), encoded by Avin_42950.
- H2O + 2,3,4,5-Tetrahydrodipicolinate + Succinyl-CoA → N-Succinyl-2-L-amino-6-oxoheptanedioate + CoA in the cytosol. Tetrahydrodipicolinate succinylase (EC 2.3.1.117), encoded by Avin_39090.
- Acetyl-CoA + H2O + 2,3,4,5-Tetrahydrodipicolinate → CoA + N-Acetyl-L-2-amino-6-oxopimelate in the cytosol. L-2,3,4,5-tetrahydrodipicolinate N2-acetyltransferase (EC 2.3.1.-, 2.3.1.89), encoded by Avin_10860.
- L-Serine + NADP+ ⇌ H+ + 2-Aminomalonate semialdehyde + NADPH in the cytosol. L-serine dehydrogenase (EC 1.1.1.276), encoded by Avin_16870 or Avin_30890.
- NADP+ + D-Serine ⇌ H+ + 2-Aminomalonate semialdehyde + NADPH in the cytosol. D-serine dehydrogenase, encoded by Avin_16870 or Avin_30890.
- H2O + L-Threonine O-3-phosphate → L-Threonine + Phosphate in the periplasm. Phospho-L-threonine phosphatase (periplasmic) (EC 3.1.3), encoded by Avin_45430 or Avin_33690 or Avin_29790.
- H2O + O-Phospho-L-serine → L-Serine + Phosphate in the periplasm. Phospho-L-serine phosphatase (periplasmic) (EC 3.1.3.3), encoded by Avin_48120 or Avin_07410.
- L-Allo-threonine → Glycine + Acetaldehyde in the cytosol. L-allo-Threonine Aldolase, encoded by Avin_40970.
- 3-Phospho-D-glycerate + NAD+ → H+ + NADH + 3-Phosphohydroxypyruvate in the cytosol. Phosphoglycerate dehydrogenase (EC 1.1.1.95), encoded by Avin_48330 or Avin_39750.
- NADP+ + L-Allo-threonine ⇌ H+ + L-2-Amino-3-oxobutanoate + NADPH in the cytosol. L-allo-threonine dehydrogenase (EC 1.1.1.381), encoded by Avin_16870 or Avin_30890.
- H+ + Aminoacetone + NADH ⇌ NAD+ + 1-Aminopropan-2-ol in the cytosol. Aminopropanol dehydrogenase reversible (EC 1.1.1.75, 2.3.1.37), encoded by Avin_39990.
- O2 + (S)-2-Hydroxyglutarate → 2-Oxoglutarate + Hydrogen peroxide in the cytosol. S-2-hydroxyglutarate oxidase, encoded by Avin_26830.
- NAD+ + H2O + 2-Hydroxy-5-carboxymethylmuconate-Semialdehyde → 2 H+ + NADH + 5-Carboxymethyl-2-hydroxymuconate in the cytosol. 4 carboxy 2 hydroxymuconate 6 semialdehyde dehydrogenase (EC 1.1.1.312, 1.2.1.60), encoded by Avin_08730 or Avin_30620 or Avin_48030.
- H+ [extracellular space] + 4-Hydroxyphenylacetate [extracellular space] ⇌ H+ [cytosol] + 4-Hydroxyphenylacetate [cytosol]. Ydroxyphenylacetate transport in via proton symporter, encoded by Avin_32660.
- H2O + 2-Oxohept-3-ene-1,7-dioate → 2,4-Dihydroxyhept-2-enedioate in the cytosol. 2-oxo-hept-3-ene-1,7-dioate hydratase (EC 4.2.1.-), encoded by Avin_30610.
- 2,4-Dihydroxyhept-2-enedioate → Pyruvate + Succinic semialdehyde in the cytosol. 2,4-dihydroxyhept-2-ene-1,7-dioic acid aldolase (EC 4.1.2, 4.1.2.52), encoded by Avin_09230 or Avin_46590.
- NAD+ + Dihydrolipoyl carrier protein LarG → H+ + NADH + Lipoyl carrier protein LarG in the cytosol. Dihydrolipoamide dehydrogenase, encoded by Avin_29750.
- NAD+ + H2O + 3,4-Dihydroxyphenylacetaldehyde → 2 H+ + NADH + 3-4-Dihydroxyphenylacetate in the cytosol. Aldehyde dehydrogenase  3 4 dihydroxyphenylacetaldehyde  NAD (EC 1.2.1.29, 1.2.1.3, 1.2.1.5), encoded by Avin_48010.
- L-Threonine + NAD+ → H+ + L-2-Amino-3-oxobutanoate + NADH in the cytosol. L-threonine dehydrogenase (EC 1.1.1.103), encoded by Avin_07980.
- L-Homoserine + ATP → H+ + ADP + O-Phospho-L-homoserine in the cytosol. Homoserine kinase (EC 2.7.1.39), encoded by Avin_00650.
- H2O + O-Phospho-L-homoserine → L-Threonine + Phosphate in the cytosol. Threonine synthase (EC 4.2.3.1), encoded by Avin_39480.
- L-Threonine → Glycine + Acetaldehyde in the cytosol. Threonine aldolase (EC 4.1.2.48, 4.1.2.5), encoded by Avin_40970.
- L-Homoserine + NADP+ ⇌ H+ + L-Aspartate 4-semialdehyde + NADPH in the cytosol. Homoserine dehydrogenase (NADPH) (EC 1.1.1.3), encoded by Avin_34450 or Avin_39490.
- H+ + L-Aspartate 4-semialdehyde + NADH ⇌ NAD+ + L-Homoserine in the cytosol. Homoserine dehydrogenase  NADH   irreversible (EC 1.1.1.3), encoded by Avin_39300.

Genes: Avin_40970, Avin_26040, Avin_07980, Avin_39150, Avin_47710, Avin_42950, Avin_00650, Avin_34500, Avin_46670, Avin_15820, Avin_39480, Avin_34450, Avin_39490, Avin_34250, Avin_47700, Avin_47690, Avin_43390, Avin_35340, Avin_07410, Avin_48330, Avin_45430, Avin_33690, Avin_29790, Avin_48120, Avin_39090, Avin_29580, Avin_39750, Avin_16870, Avin_30890, Avin_39990, Avin_26830, Avin_08730, Avin_30620, Avin_48030, Avin_09230, Avin_46590, Avin_32660, Avin_30610, Avin_29750, Avin_39300, Avin_10860, Avin_41710, Avin_48010

Subsystem: Glycine, serine and threonine metabolism